Riboflavin metabolism in an organism or community that the file does not name
Subsystem of Rhodoluna_SEED_model (celawson87/reverseEcology), a genome-scale metabolic model of an organism or community that the file does not name. It holds 6 reactions and 4 genes.
The model file names no subsystems; reactions are grouped by the subsystem or pathway that their identifiers have in BiGG, VMH, KEGG or MetaCyc, so a group may be only a fragment of its pathway.

1. 5-amino-6-(5-phosphoribitylamino)uracil:NADP+ 1'-oxidoreductase, EC 1.1.1.193
   5-Amino-6--5-phosphoribitylaminouracil + NADP <=> H+ + 5-Amino-6--5-phosphoribosylaminouracil + NADPH  (cytosol_0)
   Genes: Rhodoluna_CDS_1130

2. 2,5-Diamino-6-hydroxy-4-(5-phosphoribosylamino)-pyrimidine, EC 3.5.4.26
   2,5-Diamino-6-(5'-phosphoribosylamino)-4-pyrimidineone + H+ + H2O => 5-Amino-6--5-phosphoribosylaminouracil + NH3  (cytosol_0)
   Genes: Rhodoluna_CDS_1130 and Rhodoluna_CDS_1130

3. 6,7-Dimethyl-8-(1-D-ribityl)lumazine:6,7-dimethyl-8-(1-D-ribityl), EC 2.5.1.9
   2 6-7-Dimethyl-8--1-D-ribityllumazine => 4--1-D-Ribitylamino-5-aminouracil + Riboflavin  (cytosol_0)
   Genes: Rhodoluna_CDS_1131

4. ATP:riboflavin 5'-phosphotransferase, EC 2.7.1.26
   ATP + Riboflavin <=> FMN + ADP  (cytosol_0)
   Genes: Rhodoluna_CDS_445 and Rhodoluna_CDS_445

5. ATP:FMN adenylyltransferase, EC 2.7.7.2
   ATP + FMN => FAD + PPi  (cytosol_0)
   Genes: Rhodoluna_CDS_445 and Rhodoluna_CDS_445

6. 6,7-Dimethyl-8-(1-D-ribityl)lumazine:6,7-dimethyl-8-(1-D-ribityl), EC 2.5.1.9
   4--1-D-Ribitylamino-5-aminouracil + 3-4-dihydroxy-2-butanone4-phosphate <=> 6-7-Dimethyl-8--1-D-ribityllumazine + H+ + 2 H2O + Phosphate  (cytosol_0)
   Genes: Rhodoluna_CDS_1133

Genes: Rhodoluna_CDS_1131, Rhodoluna_CDS_1130, Rhodoluna_CDS_445, Rhodoluna_CDS_1133